One subsystem of 1496.6003.PATRIC.KEGGprot.bhi (csbl/cdifficile_diet_interactions), a genome-scale metabolic model of an organism or community that the file does not name: 8 reactions and 25 genes.
The model file names no subsystems; reactions are grouped by the subsystem or pathway that their identifiers have in BiGG, VMH, KEGG or MetaCyc, so a group may be only a fragment of its pathway.
Identifiers like cdf:CD630_24840 are KEGG genes, often of other species, which seem to stand in for this genome's matching genes.

reaction | equation | compartment | EC | gene rule | PMID
Selenocystathionine L-homocysteine-lyase (deaminating) | Selenocystathionine + H2O <-> Selenohomocysteine + NH3 + Pyruvate | cytosol | 4.4.1.8 | cdf:CD630_24840 or cdf:CD630_27330 or cdf:CD630_26960 or cdf:CD630_30290 or fpe:Ferpe_0257 or cdf:CD630_34410 | -
5-methyltetrahydropteroyltri-L-glutamate:L-selenohomocysteine Se-methyltransferase | 5-Methyltetrahydropteroyltri-L-glutamate + Selenohomocysteine <-> Tetrahydropteroyltri-L-glutamate + Selenomethionine | cytosol | 2.1.1.13, 2.1.1.14 | eel:EUBELI_01383 or cdf:CD630_35960 | -
Selenomethionine methanethiol-lyase (deaminating) | Selenomethionine + H2O <-> Methaneselenol + NH3 + 2-Oxobutyrate | cytosol | 4.4.1.1, 4.4.1.11 | cbi:CLJ_B0032 or cdf:CD630_35770 | -
methaneselenol:NADP+ oxidoreductase | Methylselenic acid + 2 NADPH + 3 H+ <-> 2 H2O + 2 NADP + Methaneselenol | cytosol | 1.8.1.9 | cdf:CD630_23560 or cdf:CD630_21170 or pdc:CDIF630_01876 or mcht:MCHIJ_41150 or chy:CHY_0560 or mkr:MKOR_10210 | -
ATP:selenate adenylyltransferase | Selenate + ATP <-> PPi + Adenylylselenate | cytosol | 2.7.7.4 | cace:CACET_c13400 or age:AA314_06455 or dvn:HQ394_03370 or azz:DEW08_13305 or ebi:EbC_35320 or siw:GH266_22410 | -
Hydrogen selenide:NADP+ oxidoreductase | Selenite + 3 NADPH + 4 H+ <-> Selenide + 3 H2O + 3 NADP | cytosol | 1.8.1.-, 1.8.1.9 | cdf:CD630_23560 or cdf:CD630_21170 or pdc:CDIF630_01876 or mcht:MCHIJ_41150 or chy:CHY_0560 or mkr:MKOR_10210 | -
Selenide,Water Dikinase | H2O + ATP + Selenide <-> Phosphate + AMP + H+ + Selenophosphate | cytosol | 2.7.9.3 | cdf:CD630_24960 | -
Selenocysteine synthase | Selenophosphate + L-Seryl-tRNA(Sec) <-> L-Selenocysteinyl-tRNA(Sec) + Phosphate + 2 H+ | cytosol | 2.9.1.1 | pdc:CDIF630_02742 or yfr:AW19_2793 | -

Genes: cbi:CLJ_B0032, cdf:CD630_35770, cdf:CD630_24840, cdf:CD630_27330, cdf:CD630_26960, cdf:CD630_30290, fpe:Ferpe_0257, cdf:CD630_34410, cace:CACET_c13400, age:AA314_06455, dvn:HQ394_03370, azz:DEW08_13305, ebi:EbC_35320, siw:GH266_22410, cdf:CD630_23560, cdf:CD630_21170, pdc:CDIF630_01876, mcht:MCHIJ_41150, chy:CHY_0560, mkr:MKOR_10210, pdc:CDIF630_02742, yfr:AW19_2793, eel:EUBELI_01383, cdf:CD630_35960, cdf:CD630_24960

Subsystem: Selenocompound metabolism